ViNE_precursor (diCenzo-GC/ViNE_Reconstruction): luteolin conjugates interconversion
Organism: an organism or community that the file does not name
10 reactions.

1. RXN2GG-5260 (NoduleI_RXN2GG-5260_C)
   NoduleI_WATER + NoduleI_CPD2GG-5259 -> NoduleI_PROTON + NoduleI_GLC + NoduleI_5734-TETRAHYDROXYFLAVONE  (C)

2. RXN2GG-5261 (NoduleI_RXN2GG-5261_C)
   NoduleI_UDP-GLUCOSE + NoduleI_5734-TETRAHYDROXYFLAVONE -> NoduleI_UDP + NoduleI_CPD2GG-5259  (C)

3. RXN2GG-5260 (NoduleIId_RXN2GG-5260_C)
   NoduleIId_WATER + NoduleIId_CPD2GG-5259 -> NoduleIId_PROTON + NoduleIId_GLC + NoduleIId_5734-TETRAHYDROXYFLAVONE  (C)

4. RXN2GG-5261 (NoduleIId_RXN2GG-5261_C)
   NoduleIId_UDP-GLUCOSE + NoduleIId_5734-TETRAHYDROXYFLAVONE -> NoduleIId_UDP + NoduleIId_CPD2GG-5259  (C)

5. RXN2GG-5260 (NoduleIIp_RXN2GG-5260_C)
   NoduleIIp_WATER + NoduleIIp_CPD2GG-5259 -> NoduleIIp_PROTON + NoduleIIp_GLC + NoduleIIp_5734-TETRAHYDROXYFLAVONE  (C)

6. RXN2GG-5261 (NoduleIIp_RXN2GG-5261_C)
   NoduleIIp_UDP-GLUCOSE + NoduleIIp_5734-TETRAHYDROXYFLAVONE -> NoduleIIp_UDP + NoduleIIp_CPD2GG-5259  (C)

7. RXN2GG-5260 (NoduleIZ_RXN2GG-5260_C)
   NoduleIZ_WATER + NoduleIZ_CPD2GG-5259 -> NoduleIZ_PROTON + NoduleIZ_GLC + NoduleIZ_5734-TETRAHYDROXYFLAVONE  (C)

8. RXN2GG-5261 (NoduleIZ_RXN2GG-5261_C)
   NoduleIZ_UDP-GLUCOSE + NoduleIZ_5734-TETRAHYDROXYFLAVONE -> NoduleIZ_UDP + NoduleIZ_CPD2GG-5259  (C)

9. RXN2GG-5260 (NoduleIII_RXN2GG-5260_C)
   NoduleIII_WATER + NoduleIII_CPD2GG-5259 -> NoduleIII_PROTON + NoduleIII_GLC + NoduleIII_5734-TETRAHYDROXYFLAVONE  (C)

10. RXN2GG-5261 (NoduleIII_RXN2GG-5261_C)
   NoduleIII_UDP-GLUCOSE + NoduleIII_5734-TETRAHYDROXYFLAVONE -> NoduleIII_UDP + NoduleIII_CPD2GG-5259  (C)